One subsystem of ecMouseGEM_batch (ecModels, model), a genome-scale metabolic model of an organism that the file does not name: 67 reactions and 29 genes.

1. Methionine Synthase, EC 2.1.1.13
   5-methyl-THF + selenohomocysteine → H+ + THF + selenomethionine  (nucleus)

2. Methionine Synthase, EC 2.1.1.13
   5-methyl-THF + selenohomocysteine → H+ + selenomethionine + THF  (endoplasmic reticulum)

3. Flavin-Containing Monooxygenase (arm)
   H+ + NADPH + O2 + selenomethionine → pmet_MA-R04009  (endoplasmic reticulum)
   Genes: Fmo1 or Fmo2 or Fmo3 or Fmo4 or Fmo5

4. Flavin-Containing Monooxygenase (No1)
   1.177e-05 prot_P50285 [cytosol] + pmet_MA-R04009 [endoplasmic reticulum] → H2O [endoplasmic reticulum] + NADP+ [endoplasmic reticulum] + selenomethionine-se-oxide [endoplasmic reticulum]
   Genes: Fmo1

5. Flavin-Containing Monooxygenase (No2)
   1.177e-05 prot_Q8K2I3 [cytosol] + pmet_MA-R04009 [endoplasmic reticulum] → H2O [endoplasmic reticulum] + NADP+ [endoplasmic reticulum] + selenomethionine-se-oxide [endoplasmic reticulum]
   Genes: Fmo2

6. Flavin-Containing Monooxygenase (No3)
   1.177e-05 prot_P97501 [cytosol] + pmet_MA-R04009 [endoplasmic reticulum] → H2O [endoplasmic reticulum] + NADP+ [endoplasmic reticulum] + selenomethionine-se-oxide [endoplasmic reticulum]
   Genes: Fmo3

7. Flavin-Containing Monooxygenase (No4)
   1.177e-05 prot_Q8VHG0 [cytosol] + pmet_MA-R04009 [endoplasmic reticulum] → H2O [endoplasmic reticulum] + NADP+ [endoplasmic reticulum] + selenomethionine-se-oxide [endoplasmic reticulum]
   Genes: Fmo4

8. Flavin-Containing Monooxygenase (No5)
   8.4175e-06 prot_P97872 [cytosol] + pmet_MA-R04009 [endoplasmic reticulum] → H2O [endoplasmic reticulum] + NADP+ [endoplasmic reticulum] + selenomethionine-se-oxide [endoplasmic reticulum]
   Genes: Fmo5

9. (arm)
   ATP + H+ + selenate → pmet_MA-R07128  (cytosol)
   Genes: Papss1 or Papss2

10. (No1)
   6.3131e-05 prot_Q60967 + pmet_MA-R07128 → adenylylselenate + PPi  (cytosol)
   Genes: Papss1

11. (arm)
   adenylylselenate + ATP → pmet_MA-R07129  (cytosol)
   Genes: Papss1 or Papss2

12. (No1)
   6.3131e-05 prot_Q60967 + pmet_MA-R07129 → 3-phosphoadenylylselenate + ADP + H+  (cytosol)
   Genes: Papss1

13. MA-R07130
   3-phosphoadenylylselenate + NADPH → H+ + NADP+ + PAP + selenite  (cytosol)

14. (arm)
   4 H+ + 3 NADPH + selenite → pmet_MA-R07131  (cytosol)
   Genes: Txnrd1 or Txnrd2 or Txnrd3

15. (No1)
   5.7368e-06 prot_Q9JMH6 + pmet_MA-R07131 → 3 H2O + 3 NADP+ + selenide  (cytosol)
   Genes: Txnrd1

16. (arm)
   ATP + H2O + selenide → pmet_MA-R07132  (cytosol)
   Genes: Sephs1 or Sephs2

17. (No1)
   pmet_MA-R07132 + 5.2214e-06 prot_Q8BH69 → AMP + Pi + selenophosphate  (cytosol)
   Genes: Sephs1

18. (No2)
   pmet_MA-R07132 + 5.2214e-06 prot_P97364 → AMP + Pi + selenophosphate  (cytosol)
   Genes: Sephs2

19. (No1)
   alanine + H+ + pyridoxal-phosphate + selenide + 6.0386e-06 prot_Q9JLI6 → pyridoxine-phosphate + selenocysteine  (cytosol)
   Genes: Scly

20. (reversible) (No1)
   pyridoxine-phosphate + selenocysteine + 6.0386e-06 prot_Q9JLI6 → alanine + H+ + pyridoxal-phosphate + selenide  (cytosol)
   Genes: Scly

21. (reversible) (arm)
   3 H2O + 3 NADP+ + selenide → pmet_MA-R07131_REV  (cytosol)
   Genes: Txnrd1 or Txnrd2 or Txnrd3

22. (reversible) (No1)
   5.7368e-06 prot_Q9JMH6 + pmet_MA-R07131_REV → 4 H+ + 3 NADPH + selenite  (cytosol)
   Genes: Txnrd1

23. (reversible) (No2)
   5.7368e-06 prot_Q9JLT4 + pmet_MA-R07131_REV → 4 H+ + 3 NADPH + selenite  (cytosol)
   Genes: Txnrd2

24. (reversible) (No3)
   5.7368e-06 prot_Q99MD6 + pmet_MA-R07131_REV → 4 H+ + 3 NADPH + selenite  (cytosol)
   Genes: Txnrd3

25. (reversible), EC 2.1.1.9
   SAM + selenocysteine → H+ + SAH + se-methyl-L-selenocysteine  (cytosol)

26. MA-R07140, EC 2.1.1.9
   H+ + SAH + se-methyl-L-selenocysteine → SAM + selenocysteine  (cytosol)

27. (reversible) (No1)
   2-oxobutyrate + H+ + NH3 + selenocysteine + 3.7037e-05 prot_Q8VCN5 → H2O + selenocystathionine  (cytosol)
   Genes: Cth

28. (No1)
   H2O + selenocystathionine + 3.7037e-05 prot_Q8VCN5 → 2-oxobutyrate + H+ + NH3 + selenocysteine  (cytosol)
   Genes: Cth

29. (reversible) (No1)
   2-oxobutyrate + H+ + methaneselenol + NH3 + 3.7037e-05 prot_Q8VCN5 → H2O + selenomethionine  (cytosol)
   Genes: Cth

30. (No1)
   H2O + selenomethionine + 3.7037e-05 prot_Q8VCN5 → 2-oxobutyrate + H+ + methaneselenol + NH3  (cytosol)
   Genes: Cth

31. (arm)
   H+ + NADPH + O2 + selenomethionine → pmet_MA-R07138  (cytosol)
   Genes: Fmo1 or Fmo2 or Fmo3 or Fmo4 or Fmo5

32. (No1)
   pmet_MA-R07138 + 1.177e-05 prot_P50285 → H2O + NADP+ + selenomethionine-se-oxide  (cytosol)
   Genes: Fmo1

33. (No2)
   pmet_MA-R07138 + 1.177e-05 prot_Q8K2I3 → H2O + NADP+ + selenomethionine-se-oxide  (cytosol)
   Genes: Fmo2

34. (No3)
   pmet_MA-R07138 + 1.177e-05 prot_P97501 → H2O + NADP+ + selenomethionine-se-oxide  (cytosol)
   Genes: Fmo3

35. (No4)
   pmet_MA-R07138 + 1.177e-05 prot_Q8VHG0 → H2O + NADP+ + selenomethionine-se-oxide  (cytosol)
   Genes: Fmo4

36. (No5)
   pmet_MA-R07138 + 8.4175e-06 prot_P97872 → H2O + NADP+ + selenomethionine-se-oxide  (cytosol)
   Genes: Fmo5

37. (arm)
   ATP + H2O + selenomethionine → pmet_MA-R07139  (cytosol)
   Genes: Mat1a or Mat2a or Mat2b

38. (No1)
   0.00047646 prot_Q91X83 + pmet_MA-R07139 → Pi + PPi + se-adenosylselenomethionine  (cytosol)
   Genes: Mat1a

39. (reversible) (arm)
   Pi + PPi + se-adenosylselenomethionine → pmet_MA-R07139_REV  (cytosol)
   Genes: Mat1a or Mat2a or Mat2b

40. (reversible) (No1)
   0.00047646 prot_Q91X83 + pmet_MA-R07139_REV → ATP + H2O + selenomethionine  (cytosol)
   Genes: Mat1a

41. (arm)
   ATP + selenomethionine + tRNA(met) → pmet_MA-R07620  (cytosol)
   Genes: Mars1 or Mars2

42. (No1)
   pmet_MA-R07620 + 0.0084175 prot_Q68FL6 → AMP + PPi + selenomethionyl-tRNA(met)  (cytosol)
   Genes: Mars1

43. (No2)
   pmet_MA-R07620 + 0.0084175 prot_Q499X9 → AMP + PPi + selenomethionyl-tRNA(met)  (cytosol)
   Genes: Mars2

44. (reversible) (No2)
   0.00047646 prot_Q3THS6 + pmet_MA-R07139_REV → ATP + H2O + selenomethionine  (cytosol)
   Genes: Mat2a

45. (reversible) (No3)
   0.00047646 prot_Q99LB6 + pmet_MA-R07139_REV → ATP + H2O + selenomethionine  (cytosol)
   Genes: Mat2b

46. (No2)
   0.00047646 prot_Q3THS6 + pmet_MA-R07139 → Pi + PPi + se-adenosylselenomethionine  (cytosol)
   Genes: Mat2a

47. (No3)
   0.00047646 prot_Q99LB6 + pmet_MA-R07139 → Pi + PPi + se-adenosylselenomethionine  (cytosol)
   Genes: Mat2b

48. (No1)
   H2O + selenocystathionine + 7.1225e-06 prot_Q91WT9 → selenohomocysteine + serine  (cytosol)
   Genes: Cbs

49. (reversible) (arm)
   adenosine + selenohomocysteine → pmet_MA-R07136_REV  (cytosol)
   Genes: Ahcyl1 or Ahcyl2 or Gm4737

50. (reversible) (No1)
   4.1671e-08 prot_Q80SW1 + pmet_MA-R07136_REV → H2O + se-adenosyl-L-selenohomocysteine  (cytosol)
   Genes: Ahcyl1

51. (arm)
   H2O + se-adenosyl-L-selenohomocysteine → pmet_MA-R07136  (cytosol)
   Genes: Ahcyl1 or Ahcyl2 or Gm4737

52. (No1)
   4.1671e-08 prot_Q80SW1 + pmet_MA-R07136 → adenosine + selenohomocysteine  (cytosol)
   Genes: Ahcyl1

53. (No2)
   4.1671e-08 prot_Q68FL4 + pmet_MA-R07136 → adenosine + selenohomocysteine  (cytosol)
   Genes: Ahcyl2

54. (reversible) (No2)
   4.1671e-08 prot_Q68FL4 + pmet_MA-R07136_REV → H2O + se-adenosyl-L-selenohomocysteine  (cytosol)
   Genes: Ahcyl2

55. (No1)
   H2O + se-methyl-L-selenocysteine + 6.0386e-06 prot_Q9JLI6 → H+ + methaneselenol + NH3 + pyruvate  (cytosol)
   Genes: Scly

56. (No2)
   5.7368e-06 prot_Q9JLT4 + pmet_MA-R07131 → 3 H2O + 3 NADP+ + selenide  (cytosol)
   Genes: Txnrd2

57. (No3)
   5.7368e-06 prot_Q99MD6 + pmet_MA-R07131 → 3 H2O + 3 NADP+ + selenide  (cytosol)
   Genes: Txnrd3

58. (No2)
   6.3131e-05 prot_O88428 + pmet_MA-R07129 → 3-phosphoadenylylselenate + ADP + H+  (cytosol)
   Genes: Papss2

59. (No2)
   6.3131e-05 prot_O88428 + pmet_MA-R07128 → adenylylselenate + PPi  (cytosol)
   Genes: Papss2

60. (No1)
   D-alanine [peroxisome] + H2O [peroxisome] + O2 [peroxisome] + 6.9444e-06 prot_P18894 [cytosol] → H+ [peroxisome] + H2O2 [peroxisome] + NH3 [peroxisome] + pyruvate [peroxisome]
   Genes: Dao

61. (arm)
   DNA + se-adenosylselenomethionine → pmet_MA-R08640  (nucleus)
   Genes: Dnmt3a or Dnmt3l or Trdmt1 or (Dnmt1 and Dnmt3b)

62. (No1)
   0.021368 prot_O88508 [cytosol] + pmet_MA-R08640 [nucleus] → DNA-5-methylcytosine [nucleus] + H+ [nucleus] + se-adenosyl-L-selenohomocysteine [nucleus]
   Genes: Dnmt3a

63. (No2)
   0.021368 prot_Q9CWR8 [cytosol] + pmet_MA-R08640 [nucleus] → DNA-5-methylcytosine [nucleus] + H+ [nucleus] + se-adenosyl-L-selenohomocysteine [nucleus]
   Genes: Dnmt3l

64. (No3)
   0.021368 prot_O55055 [cytosol] + pmet_MA-R08640 [nucleus] → DNA-5-methylcytosine [nucleus] + H+ [nucleus] + se-adenosyl-L-selenohomocysteine [nucleus]
   Genes: Trdmt1

65. (No4)
   0.021368 prot_O88509 [cytosol] + 0.021368 prot_P13864 [cytosol] + pmet_MA-R08640 [nucleus] → DNA-5-methylcytosine [nucleus] + H+ [nucleus] + se-adenosyl-L-selenohomocysteine [nucleus]
   Genes: Dnmt1 and Dnmt3b

66. (No1)
   D-arginine [peroxisome] + H2O [peroxisome] + O2 [peroxisome] + 6.9444e-06 prot_P18894 [cytosol] → 5-guanidino-2-oxopentanoate [peroxisome] + H+ [peroxisome] + H2O2 [peroxisome] + NH3 [peroxisome]
   Genes: Dao

67. (No1)
   D-ornithine [peroxisome] + H2O [peroxisome] + O2 [peroxisome] + 6.9444e-06 prot_P18894 [cytosol] → 5-amino-2-oxopentanoic acid [peroxisome] + H+ [peroxisome] + H2O2 [peroxisome] + NH3 [peroxisome]
   Genes: Dao

Subsystem: Metabolism of other amino acids